plasmalogen biosynthesis I (aerobic) in an organism or community that the file does not name
Subsystem of filtered-Reactions.tbl (DriesClose/Validation-PaRMMoSaHN), a genome-scale metabolic model of an organism or community that the file does not name. It holds 5 reactions and 2 genes.

1. ATP:choline phosphotransferase (rxn00751_c0), EC 2.7.1.32
   ATP + Choline => H+ + ADP + Phosphocholine  (cytosol)
   Genes: KDHFCO_09380

2. CDP-choline:1,2-diacyl-sn-glycerol cholinephosphotransferase (rxn05971_c0), EC 2.7.8.2, 2.7.8.16
   CDPcholine + 1,2-Diacyl-sn-glycerol => H+ + CMP + Lecithin  (cytosol)
   Genes: KDHFCO_10255

3. CDP-choline:1-alkyl-2-acetylglycerol cholinephosphotransferase (rxn06652_c0), EC 2.7.8.2, 2.7.8.16
   CDPcholine + 1-Alkyl-2-acetyl-sn-glycerol <=> H+ + CMP + 2-Acetyl-1-alkyl-sn-glycero-3-phosphocholine  (cytosol)
   Genes: KDHFCO_10255

4. CMP-N-trimethyl-2-aminoethylphosphonate:1,2-diacylglycerol cholinephosphotransferase (rxn06812_c0), EC 2.7.8.2, 2.7.8.16
   1,2-Diacyl-sn-glycerol + CMP-2-trimethylaminoethylphosphonate <=> H+ + CMP + Diacylglyceryl-2-trimethylaminoethylphosphonate  (cytosol)
   Genes: KDHFCO_10255

5. rxn07266 (rxn07266_c0), EC 2.7.8.2, 2.7.8.16
   CDPcholine + 1-Alkyl-2-acylglycerol <=> H+ + CMP + 1-Radyl-2-acyl-sn-glycero-3-phosphocholine  (cytosol)
   Genes: KDHFCO_10255

Genes: KDHFCO_09380, KDHFCO_10255